glycine cleavage in Thalassiosira pseudonana
Subsystem of phaeogem Thalassiosira pseudonana, a genome-scale metabolic model of Thalassiosira pseudonana. It holds 3 reactions and 8 genes.

1. P-protein
   glycine + a [glycine-cleavage complex H protein] N6-[(R)-lipoyl]-L-lysine + H+ ⇌ a [glycine-cleavage complex H protein] N6-aminomethyldihydrolipoyl-L-lysine + CO2  (cytosol)
   Genes: (THAPSDRAFT_39799) or (THAPSDRAFT_36716) or (THAPSDRAFT_41636)

2. glycine decarboxylase t-protein
   a [glycine-cleavage complex H protein] N6-aminomethyldihydrolipoyl-L-lysine + a tetrahydrofolate ⇌ a [glycine-cleavage complex H protein] N6-dihydrolipoyl-L-lysine + a 5,10-methylenetetrahydrofolate + ammonium  (cytosol)
   Genes: (THAPSDRAFT_36208) or (THAPSDRAFT_260799) or (THAPSDRAFT_22864)

3. RXN-8629
   a [glycine-cleavage complex H protein] N6-dihydrolipoyl-L-lysine + NAD+ ⇌ NADH + H+ + a [glycine-cleavage complex H protein] N6-[(R)-lipoyl]-L-lysine  (cytosol)
   Genes: (THAPSDRAFT_36716) or (THAPSDRAFT_24399) or (THAPSDRAFT_21619)